AGORA2 Bacillus cereus ATCC 4342: Vitamin B6 metabolism
Organism: Bacillus cereus ATCC 4342
9 reactions and 10 genes.

1. Erythronate 4-phosphate (4per) dehydrogenase, EC 1.1.1.290
   4-Phospho-D-erythronate + Nicotinamide adenine dinucleotide ⇌ proton + Nicotinamide adenine dinucleotide - reduced + 2-Oxo-3-hydroxy-4-phosphobutanoate  (cytosol)
   Genes: 526977.3.3239_4.peg

2. O-Phospho-4-hydroxy-L-threonine:2-oxoglutarate aminotransferase, EC 2.6.1.52
   L-glutamate + 2-Oxo-3-hydroxy-4-phosphobutanoate ⇌ 2-Oxoglutarate + O-Phospho-4-hydroxy-L-threonine  (cytosol)
   Genes: 526977.3.3238.peg

3. 4-Hydroxy-L-threonine synthase, EC 4.2.3.1
   Water + O-Phospho-4-hydroxy-L-threonine → 4-Hydroxy-L-threonine + hydrogenphosphate  (cytosol)
   Genes: BF35_RS04100 or WP_000276455.1

4. Pyridoxine biosynthesis glutamine amidotransferase, EC 2.4.2.-
   Glyceraldehyde 3-phosphate + L-glutamine + D-ribulose 5-phosphate(2-) → L-glutamate + 3 Water + proton + hydrogenphosphate + Pyridoxal 5-phosphate  (cytosol)
   Genes: BF35_RS13640 or BF35_RS13645

5. Pyridoxamine Kinase, EC 2.7.1.35
   ATP + Pyridoxamine → ADP + proton + Pyridoxamine 5-phosphate  (cytosol)
   Genes: BF35_RS04095 or WP_000612677.1

6. Pyridoxamine 5-Phosphate Oxidase, EC 1.4.3.5
   Water + O2 + Pyridoxamine 5-phosphate → Hydrogen peroxide + Ammonium + Pyridoxal 5-phosphate  (cytosol)
   Genes: BF35_RS17640

7. Pyridoxal Kinase, EC 2.7.1.35
   ATP + Pyridoxal → ADP + proton + Pyridoxal 5-phosphate  (cytosol)
   Genes: 526977.3.5068_12.peg

8. Pyridoxine Kinase, EC 2.7.1.35
   ATP + Pyridoxine → ADP + proton + Pyridoxine 5-phosphate  (cytosol)
   Genes: WP_000612677.1 or BF35_RS04095

9. pyridoxine 5-phosphate oxidase (anaerboic, EC 1.4.3.5
   Nicotinamide adenine dinucleotide + Pyridoxine 5-phosphate → proton + Nicotinamide adenine dinucleotide - reduced + Pyridoxal 5-phosphate  (cytosol)

Genes: BF35_RS04100, WP_000276455.1, 526977.3.3238.peg, 526977.3.3239_4.peg, BF35_RS13640, BF35_RS13645, BF35_RS17640, BF35_RS04095, WP_000612677.1, 526977.3.5068_12.peg